One subsystem of Path2Models BMID000000141491, a genome-scale metabolic model of Herminiimonas arsenicoxydans: 39 reactions and 59 genes.
The model assigns no subsystems; reactions are grouped by the KEGG pathway of their KEGG reaction, so a group may be only a fragment of its pathway. Arrows are two-way because the pipeline did not curate directions.

1. Acetyl-CoA:acetyl-CoA C-acetyltransferase, EC 2.3.1.16, 2.3.1.9
   CoA + acetoacetyl-CoA(4-) <=> 2 acetyl-CoA(4-)  (intracellular)
   Genes: HEAR0577

2. acetyl-CoA:enzyme N6-(dihydrolipoyl)lysine S-acetyltransferase, EC 2.3.1.12
   dihydrolipoylprotein + acetyl-CoA(4-) <=> CoA + [Dihydrolipoyllysine-residue acetyltransferase] S-acetyldihydrolipoyllysine  (intracellular)
   Genes: HEAR0747 or HEAR0746 or HEAR0748 or HEAR1770 or HEAR3352

3. R03270, EC 1.2.4.1
   H(+) + [Dihydrolipoyllysine-residue acetyltransferase] S-acetyldihydrolipoyllysine + Thiamine diphosphate <=> 2-Hydroxyethyl-ThPP + Enzyme N6-(lipoyl)lysine  (intracellular)
   Genes: HEAR0746 or HEAR0747 or HEAR0748 or HEAR1770 or HEAR3352

4. pyruvate:thiamin diphosphate acetaldehydetransferase (decarboxylating), EC 1.2.4.1, 2.2.1.6, 4.1.1.1
   H(+) + H(+) + pyruvate + Thiamine diphosphate <=> CO(2) + 2-Hydroxyethyl-ThPP  (intracellular)
   Genes: HEAR0746 or HEAR1237 or HEAR1238 or HEAR0747 or HEAR0748 or HEAR1770 or HEAR3352 or MetaCyc_GJCA_714_MONOMER

5. phosphate:oxaloacetate carboxy-lyase (adding phosphate;phosphoenolpyruvate-forming), EC 4.1.1.31
   H(+) + oxaloacetate + phosphate <=> CO(2) + H2O + phosphoenolpyruvate  (intracellular)
   Genes: HEAR1006

6. (S)-Malate:NADP+ oxidoreductase(oxaloacetate-decarboxylating), EC 1.1.1.38, 1.1.1.39, 1.1.1.40, 4.1.1.3
   CO(2) + pyruvate + NADPH <=> NADP(+) + (S)-malate  (intracellular)
   Genes: HEAR0648 or MetaCyc_GJCA_618_MONOMER

7. (S)-malate hydro-lyase (fumarate-forming), EC 4.2.1.2
   H2O + fumarate(2-) <=> (S)-malate  (intracellular)
   Genes: HEAR0919 or HEAR2526 or MetaCyc_GJCA_2434_MONOMER

8. (S)-malate:NAD+ oxidoreductase, EC 1.1.1.299, 1.1.1.37, 1.1.1.38
   H(+) + NADH(2-) + oxaloacetate <=> NAD(+) + (S)-malate  (intracellular)
   Genes: HEAR1780 or MetaCyc_GJCA_1716_MONOMER

9. acetyl-CoA:glyoxylate C-acetyltransferase (thioester-hydrolysing, carboxymethyl-forming), EC 2.3.3.9, 4.1.3.2
   H2O + acetyl-CoA(4-) + glyoxylate <=> H(+) + CoA + (S)-malate  (intracellular)
   Genes: HEAR1688 or MetaCyc_GJCA_1622_MONOMER

10. (S)-malate:NAD+ oxidoreductase (decarboxylating), EC 1.1.1.38, 1.1.1.39, 1.1.1.40, 4.1.1.3
   NAD(+) + (S)-malate <=> NADH(2-) + CO(2) + pyruvate  (intracellular)
   Genes: HEAR0648 or MetaCyc_GJCA_618_MONOMER

11. pyruvate:ferredoxin 2-oxidoreductase (CoA-acetylating), EC 1.2.7.-, 1.2.7.1
   H(+) + CO(2) + reduced ferredoxin + acetyl-CoA(4-) <=> CoA + oxidized ferredoxin + pyruvate  (intracellular)
   Genes: HEAR0746 or HEAR0747 or HEAR0748 or HEAR1770 or HEAR3352

12. ATP:pyruvate 2-O-phosphotransferase, EC 2.7.1.40
   pyruvate + ATP <=> H(+) + ADP + phosphoenolpyruvate  (intracellular)
   Genes: HEAR0336 or HEAR1260 or HEAR1352 or MetaCyc_GJCA_325_MONOMER

13. ATP:pyruvate,water phosphotransferase, EC 2.7.9.2
   H2O + pyruvate + ATP <=> 2 H(+) + AMP + phosphoenolpyruvate + phosphate  (intracellular)
   Genes: HEAR1352 or HEAR0336 or MetaCyc_GJCA_1306_MONOMER

14. NTP:pyruvate O2-phosphotransferase, EC 2.7.1.40
   pyruvate + ribonucleoside triphosphate <=> ribonucleoside diphosphate + phosphoenolpyruvate  (intracellular)
   Genes: HEAR0336 or HEAR1352

15. ATP:oxaloacetate carboxy-lyase (transphosphorylating;phosphoenolpyruvate-forming), EC 4.1.1.49
   CO(2) + ADP + phosphoenolpyruvate <=> ATP + oxaloacetate  (intracellular)
   Genes: HEAR1006

16. (S)-Lactate:oxaloacetate oxidoreductase, EC 1.1.99.7
   pyruvate + (S)-malate <=> (S)-lactate + oxaloacetate  (intracellular)
   Genes: HEAR1710

17. (S)-Lactate:ferricytochrome-c 2-oxidoreductase, EC 1.1.2.3
   2 H(+) + pyruvate + 2 ferrocytochrome c <=> (S)-lactate + 2 ferricytochrome c  (intracellular)
   Genes: HEAR1710

18. (R)-Lactate:ferricytochrome-c 2-oxidoreductase, EC 1.1.2.4
   2 H(+) + pyruvate + 2 ferrocytochrome c <=> 2 ferricytochrome c + (R)-lactate  (intracellular)
   Genes: HEAR1203 or HEAR2733

19. (R)-S-Lactoylglutathione hydrolase, EC 3.1.2.6
   H(+) + (R)-lactate + glutathione <=> (R)-S-lactoylglutathionate(1-) + H2O  (intracellular)
   Genes: HEAR0917 or HEAR2321 or MetaCyc_GJCA_874_MONOMER or MetaCyc_GJCA_2235_MONOMER

20. (R)-S-Lactoylglutathione methylglyoxal-lyase (isomerizing), EC 4.4.1.5
   methylglyoxal + glutathione <=> (R)-S-lactoylglutathionate(1-)  (intracellular)
   Genes: HEAR0370 or MetaCyc_GJCA_359_MONOMER

21. (R)-Lactate:NAD+ oxidoreductase, EC 1.1.1.28
   H(+) + NADH(2-) + pyruvate <=> (R)-lactate + NAD(+)  (intracellular)
   Genes: MetaCyc_GJCA_770_MONOMER

22. enzyme N6-(dihydrolipoyl)lysine:NAD+ oxidoreductase, EC 1.8.1.4
   H(+) + NADH(2-) + Enzyme N6-(lipoyl)lysine <=> dihydrolipoylprotein + NAD(+)  (intracellular)
   Genes: HEAR0748 or HEAR1770 or HEAR3352 or HEAR1771 or HEAR1772 or HEAR0746 or HEAR0747

23. (S)-Lactate:NAD+ oxidoreductase, EC 1.1.1.27
   H(+) + NADH(2-) + pyruvate <=> (S)-lactate + NAD(+)  (intracellular)
   Genes: HEAR1710

24. acetaldehyde:NAD+ oxidoreductase (CoA-acetylating), EC 1.2.1.10
   H(+) + NADH(2-) + acetyl-CoA(4-) <=> CoA + acetaldehyde + NAD(+)  (intracellular)

25. Acetaldehyde:NAD+ oxidoreductase, EC 1.17.1.4, 1.2.1.18, 1.2.1.19, 1.2.1.21, 1.2.1.22, 1.2.1.24, 1.2.1.28, 1.2.1.3, 1.2.1.31, 1.2.1.32, 1.2.1.36, 1.2.1.39, 1.2.1.41, 1.2.1.46, 1.2.1.47, 1.2.1.48, 1.2.1.5, 1.2.1.69, 1.2.1.8, 1.5.1.12
   H2O + acetaldehyde + NAD(+) <=> 2 H(+) + NADH(2-) + acetate  (intracellular)
   Genes: MetaCyc_GJCA_2571_MONOMER

26. ATP:acetate phosphotransferase, EC 2.7.2.1, 2.7.2.15
   acetyl phosphate(2-) + ADP <=> acetate + ATP  (intracellular)
   Genes: HEAR1515 or MetaCyc_GJCA_1460_MONOMER

27. ATP:acetate adenylyltransferase, EC 6.2.1.1
   H(+) + acetate + ATP <=> diphosphate(3-) + acetyl AMP  (intracellular)
   Genes: HEAR0921

28. acetyl adenylate:CoA acetyltransferase, EC 6.2.1.1
   H(+) + AMP + acetyl-CoA(4-) <=> CoA + acetyl AMP  (intracellular)
   Genes: HEAR0921

29. diphosphate:acetate phosphotransferase, EC 2.7.2.12
   acetyl phosphate(2-) + phosphate <=> diphosphate(3-) + acetate  (intracellular)
   Genes: HEAR1515

30. Acetate:CoA ligase (ADP-forming), EC 6.2.1.13
   CoA + acetate + ATP <=> acetyl-CoA(4-) + ADP + phosphate  (intracellular)
   Genes: HEAR0921

31. acetyl-CoA:3-methyl-2-oxobutanoate C-acetyltransferase (thioester-hydrolysing, carboxymethyl-forming), EC 2.3.3.13, 4.1.3.12
   H2O + acetyl-CoA(4-) + 3-methyl-2-oxobutanoate <=> H(+) + CoA + (2S)-2-isopropylmalate(2-)  (intracellular)
   Genes: HEAR1035 or HEAR1242 or MetaCyc_GJCA_992_MONOMER or MetaCyc_GJCA_1198_MONOMER

32. acetyl-CoA:phosphate acetyltransferase, EC 2.3.1.8
   CoA + acetyl phosphate(2-) <=> acetyl-CoA(4-) + phosphate  (intracellular)
   Genes: HEAR1516 or MetaCyc_GJCA_1461_MONOMER

33. Acetyl-CoA:carbon-dioxide ligase (ADP-forming), EC 6.4.1.2
   H(+) + malonyl-CoA(5-) + ADP + phosphate <=> acetyl-CoA(4-) + ATP + bicarbonate  (intracellular)
   Genes: HEAR1225 or HEAR1288 or HEAR2762 or HEAR2763

34. Pyruvate:carbon-dioxide ligase (ADP-forming), EC 6.4.1.1
   pyruvate + ATP + bicarbonate <=> H(+) + oxaloacetate + ADP + phosphate  (intracellular)
   Genes: MetaCyc_GJCA_2660_MONOMER

35. GTP:oxaloacetate carboxy-lyase (adding GTP;phosphoenolpyruvate-forming), EC 4.1.1.32
   H(+) + oxaloacetate + GTP <=> CO(2) + GDP(2-) + phosphoenolpyruvate  (intracellular)
   Genes: HEAR1006

36. ITP:oxaloacetate carboxy-lyase (adding ITP; phosphoenolpyruvate-forming), EC 4.1.1.32, 4.1.1.49
   H(+) + CO(2) + phosphoenolpyruvate + IDP <=> ITP(3-) + oxaloacetate  (intracellular)
   Genes: HEAR1006

37. (S)-malate:NADP+ oxidoreductase, EC 1.1.1.299, 1.1.1.82
   H(+) + oxaloacetate + NADPH <=> NADP(+) + (S)-malate  (intracellular)
   Genes: HEAR1780

38. Acetyl-CoA:formate C-acetyltransferase, EC 1.97.1.4, 2.3.1.54
   CoA + pyruvate <=> acetyl-CoA(4-) + formate  (intracellular)
   Genes: HEAR0746 or HEAR0747 or HEAR0748 or HEAR1770 or HEAR3352

39. Succinate:ubiquinone oxidoreductase, EC 1.3.5.1
   succinate(2-) + Ubiquinone <=> Ubiquinol + fumarate(2-)  (intracellular)
   Genes: HEAR1775 or HEAR1776 or HEAR1777 or HEAR1778 or HEAR3327 or HEAR3328 or HEAR3329 or HEAR3333

Subsystem: Pyruvate metabolism